One subsystem of Model Exported from COBRA Toolbox (emilpaulitz/PCM), a genome-scale metabolic model of an organism or community that the file does not name: 5926 reactions and 125 genes (part 96 of 223).

reaction | equation | compartment | EC | gene rule | PMID
photosystem II | 2 H2O, water [chloroplast] + 4 H+, proton [chloroplast] + 4 Photon [chloroplast] + 2 Plastoquinone-9 [chloroplast] + 0.00847227 prot_G00024 [chloroplast] + 0.00585607 prot_G00137 [chloroplast] + 0.00852701 prot_G00232 [chloroplast] + 0.0043989 prot_G00284 [chloroplast] + 0.00411388 prot_G00503 [chloroplast] + 0.00354605 prot_G00579 [chloroplast] + 0.0105973 prot_G00800 [chloroplast] + 0.00334461 prot_G00816 [chloroplast] + 0.00721216 prot_G01079 [chloroplast] + 0.0033811 prot_G01684 [chloroplast] + 0.0266649 prot_G01696 [chloroplast] + 0.0118793 prot_G01706 [chloroplast] + 0.0167511 prot_G01767 [chloroplast] + 0.0144323 prot_P56761 [chloroplast] + 0.00342562 prot_P56779 [chloroplast] + 0.00150243 prot_P56781 [chloroplast] + 0.0025454 prot_P56782 [chloroplast] + 0.00239724 prot_P56790 [chloroplast] + 0.00163125 prot_P60129 [chloroplast] + 0.00139477 prot_P61839 [chloroplast] + 0.00161446 prot_P62095 [chloroplast] + 0.00152104 prot_P62100 [chloroplast] + 0.00138054 prot_P62109 [chloroplast] + 0.00172321 prot_P62113 [chloroplast] => O2, oxygen [chloroplast] + 4 H+, proton [thylakoidLumen] + 2 Plastoquinol-9 [chloroplast] | several | 1.10.3.9 | ATTanz_1_CG10190 and ATTanz_1_CG10590 and ATTanz_1_CG11350 and ATTanz_1_CG11570 and ATTanz_1_1G15490 and ATTanz_1_1G42390 and ATTanz_1_1G59910 and ATTanz_1_1G70640 and ATTanz_1_2G14190 and ATTanz_1_2G29960 and ATTanz_1_3G30260 and ATTanz_1_3G46540 and ATTanz_1_4G28350 and AtCg00070 and AtCg00080 and AtCg00220 and AtCg00270 and AtCg00300 and AtCg00550 and AtCg00560 and AtCg00570 and AtCg00580 and AtCg00690 and AtCg00700 | -
photosystem II | 2 H2O, water [chloroplast] + 4 H+, proton [chloroplast] + 4 Photon [chloroplast] + 2 Plastoquinone-9 [chloroplast] + 0.00847227 prot_G00024 [chloroplast] + 0.00585607 prot_G00137 [chloroplast] + 0.00852701 prot_G00232 [chloroplast] + 0.0043989 prot_G00284 [chloroplast] + 0.00411388 prot_G00503 [chloroplast] + 0.00354605 prot_G00579 [chloroplast] + 0.0105973 prot_G00800 [chloroplast] + 0.00334461 prot_G00816 [chloroplast] + 0.00721216 prot_G01079 [chloroplast] + 0.0266649 prot_G01696 [chloroplast] + 0.0118793 prot_G01706 [chloroplast] + 0.0033811 prot_G01722 [chloroplast] + 0.0170967 prot_G01731 [chloroplast] + 0.0144323 prot_P56761 [chloroplast] + 0.00342562 prot_P56779 [chloroplast] + 0.00150243 prot_P56781 [chloroplast] + 0.0025454 prot_P56782 [chloroplast] + 0.00239724 prot_P56790 [chloroplast] + 0.00163125 prot_P60129 [chloroplast] + 0.00139477 prot_P61839 [chloroplast] + 0.00161446 prot_P62095 [chloroplast] + 0.00152104 prot_P62100 [chloroplast] + 0.00138054 prot_P62109 [chloroplast] + 0.00172321 prot_P62113 [chloroplast] => O2, oxygen [chloroplast] + 4 H+, proton [thylakoidLumen] + 2 Plastoquinol-9 [chloroplast] | several | 1.10.3.9 | ATTanz_1_CG10190 and ATTanz_1_CG10590 and ATTanz_1_CG11450 and ATTanz_1_CG11460 and ATTanz_1_1G15490 and ATTanz_1_1G42390 and ATTanz_1_1G59910 and ATTanz_1_1G70640 and ATTanz_1_2G14190 and ATTanz_1_2G29960 and ATTanz_1_3G30260 and ATTanz_1_3G46540 and ATTanz_1_4G28350 and AtCg00070 and AtCg00080 and AtCg00220 and AtCg00270 and AtCg00300 and AtCg00550 and AtCg00560 and AtCg00570 and AtCg00580 and AtCg00690 and AtCg00700 | -
photosystem II | 2 H2O, water [chloroplast] + 4 H+, proton [chloroplast] + 4 Photon [chloroplast] + 2 Plastoquinone-9 [chloroplast] + 0.00847227 prot_G00024 [chloroplast] + 0.00585607 prot_G00137 [chloroplast] + 0.00852701 prot_G00232 [chloroplast] + 0.0043989 prot_G00284 [chloroplast] + 0.00411388 prot_G00503 [chloroplast] + 0.00354605 prot_G00579 [chloroplast] + 0.0105973 prot_G00800 [chloroplast] + 0.00334461 prot_G00816 [chloroplast] + 0.00721216 prot_G01079 [chloroplast] + 0.0106965 prot_G01588 [chloroplast] + 0.0266649 prot_G01619 [chloroplast] + 0.0170967 prot_G01673 [chloroplast] + 0.0033811 prot_G01684 [chloroplast] + 0.0144323 prot_P56761 [chloroplast] + 0.00342562 prot_P56779 [chloroplast] + 0.00150243 prot_P56781 [chloroplast] + 0.0025454 prot_P56782 [chloroplast] + 0.00239724 prot_P56790 [chloroplast] + 0.00163125 prot_P60129 [chloroplast] + 0.00139477 prot_P61839 [chloroplast] + 0.00161446 prot_P62095 [chloroplast] + 0.00152104 prot_P62100 [chloroplast] + 0.00138054 prot_P62109 [chloroplast] + 0.00172321 prot_P62113 [chloroplast] => O2, oxygen [chloroplast] + 4 H+, proton [thylakoidLumen] + 2 Plastoquinol-9 [chloroplast] | several | 1.10.3.9 | ATTanz_1_CG10360 and ATTanz_1_CG10500 and ATTanz_1_CG11250 and ATTanz_1_CG11570 and ATTanz_1_1G15490 and ATTanz_1_1G42390 and ATTanz_1_1G59910 and ATTanz_1_1G70640 and ATTanz_1_2G14190 and ATTanz_1_2G29960 and ATTanz_1_3G30260 and ATTanz_1_3G46540 and ATTanz_1_4G28350 and AtCg00070 and AtCg00080 and AtCg00220 and AtCg00270 and AtCg00300 and AtCg00550 and AtCg00560 and AtCg00570 and AtCg00580 and AtCg00690 and AtCg00700 | -
photosystem II | 2 H2O, water [chloroplast] + 4 H+, proton [chloroplast] + 4 Photon [chloroplast] + 2 Plastoquinone-9 [chloroplast] + 0.00847227 prot_G00024 [chloroplast] + 0.00585607 prot_G00137 [chloroplast] + 0.00852701 prot_G00232 [chloroplast] + 0.0043989 prot_G00284 [chloroplast] + 0.00411388 prot_G00503 [chloroplast] + 0.00354605 prot_G00579 [chloroplast] + 0.0105973 prot_G00800 [chloroplast] + 0.00334461 prot_G00816 [chloroplast] + 0.00721216 prot_G01079 [chloroplast] + 0.0106965 prot_G01588 [chloroplast] + 0.0033811 prot_G01684 [chloroplast] + 0.0266649 prot_G01696 [chloroplast] + 0.0170967 prot_G01717 [chloroplast] + 0.0144323 prot_P56761 [chloroplast] + 0.00342562 prot_P56779 [chloroplast] + 0.00150243 prot_P56781 [chloroplast] + 0.0025454 prot_P56782 [chloroplast] + 0.00239724 prot_P56790 [chloroplast] + 0.00163125 prot_P60129 [chloroplast] + 0.00139477 prot_P61839 [chloroplast] + 0.00161446 prot_P62095 [chloroplast] + 0.00152104 prot_P62100 [chloroplast] + 0.00138054 prot_P62109 [chloroplast] + 0.00172321 prot_P62113 [chloroplast] => O2, oxygen [chloroplast] + 4 H+, proton [thylakoidLumen] + 2 Plastoquinol-9 [chloroplast] | several | 1.10.3.9 | ATTanz_1_CG10360 and ATTanz_1_CG10590 and ATTanz_1_CG11150 and ATTanz_1_CG11570 and ATTanz_1_1G15490 and ATTanz_1_1G42390 and ATTanz_1_1G59910 and ATTanz_1_1G70640 and ATTanz_1_2G14190 and ATTanz_1_2G29960 and ATTanz_1_3G30260 and ATTanz_1_3G46540 and ATTanz_1_4G28350 and AtCg00070 and AtCg00080 and AtCg00220 and AtCg00270 and AtCg00300 and AtCg00550 and AtCg00560 and AtCg00570 and AtCg00580 and AtCg00690 and AtCg00700 | -
photosystem II | 2 H2O, water [chloroplast] + 4 H+, proton [chloroplast] + 4 Photon [chloroplast] + 2 Plastoquinone-9 [chloroplast] + 0.00847227 prot_G00024 [chloroplast] + 0.00585607 prot_G00137 [chloroplast] + 0.00852701 prot_G00232 [chloroplast] + 0.0043989 prot_G00284 [chloroplast] + 0.00411388 prot_G00503 [chloroplast] + 0.00354605 prot_G00579 [chloroplast] + 0.0105973 prot_G00800 [chloroplast] + 0.00334461 prot_G00816 [chloroplast] + 0.00721216 prot_G01079 [chloroplast] + 0.0106965 prot_G01588 [chloroplast] + 0.0266649 prot_G01619 [chloroplast] + 0.0170967 prot_G01731 [chloroplast] + 0.0033811 prot_G01765 [chloroplast] + 0.0144323 prot_P56761 [chloroplast] + 0.00342562 prot_P56779 [chloroplast] + 0.00150243 prot_P56781 [chloroplast] + 0.0025454 prot_P56782 [chloroplast] + 0.00239724 prot_P56790 [chloroplast] + 0.00163125 prot_P60129 [chloroplast] + 0.00139477 prot_P61839 [chloroplast] + 0.00161446 prot_P62095 [chloroplast] + 0.00152104 prot_P62100 [chloroplast] + 0.00138054 prot_P62109 [chloroplast] + 0.00172321 prot_P62113 [chloroplast] => O2, oxygen [chloroplast] + 4 H+, proton [thylakoidLumen] + 2 Plastoquinol-9 [chloroplast] | several | 1.10.3.9 | ATTanz_1_CG10360 and ATTanz_1_CG10500 and ATTanz_1_CG11360 and ATTanz_1_CG11450 and ATTanz_1_1G15490 and ATTanz_1_1G42390 and ATTanz_1_1G59910 and ATTanz_1_1G70640 and ATTanz_1_2G14190 and ATTanz_1_2G29960 and ATTanz_1_3G30260 and ATTanz_1_3G46540 and ATTanz_1_4G28350 and AtCg00070 and AtCg00080 and AtCg00220 and AtCg00270 and AtCg00300 and AtCg00550 and AtCg00560 and AtCg00570 and AtCg00580 and AtCg00690 and AtCg00700 | -
photosystem II | 2 H2O, water [chloroplast] + 4 H+, proton [chloroplast] + 4 Photon [chloroplast] + 2 Plastoquinone-9 [chloroplast] + 0.00847227 prot_G00024 [chloroplast] + 0.00585607 prot_G00137 [chloroplast] + 0.00852701 prot_G00232 [chloroplast] + 0.0043989 prot_G00284 [chloroplast] + 0.00411388 prot_G00503 [chloroplast] + 0.00354605 prot_G00579 [chloroplast] + 0.0105973 prot_G00800 [chloroplast] + 0.00334461 prot_G00816 [chloroplast] + 0.00721216 prot_G01079 [chloroplast] + 0.0106965 prot_G01588 [chloroplast] + 0.0266649 prot_G01619 [chloroplast] + 0.0033811 prot_G01722 [chloroplast] + 0.0167511 prot_G01767 [chloroplast] + 0.0144323 prot_P56761 [chloroplast] + 0.00342562 prot_P56779 [chloroplast] + 0.00150243 prot_P56781 [chloroplast] + 0.0025454 prot_P56782 [chloroplast] + 0.00239724 prot_P56790 [chloroplast] + 0.00163125 prot_P60129 [chloroplast] + 0.00139477 prot_P61839 [chloroplast] + 0.00161446 prot_P62095 [chloroplast] + 0.00152104 prot_P62100 [chloroplast] + 0.00138054 prot_P62109 [chloroplast] + 0.00172321 prot_P62113 [chloroplast] => O2, oxygen [chloroplast] + 4 H+, proton [thylakoidLumen] + 2 Plastoquinol-9 [chloroplast] | several | 1.10.3.9 | ATTanz_1_CG10360 and ATTanz_1_CG10500 and ATTanz_1_CG11350 and ATTanz_1_CG11460 and ATTanz_1_1G15490 and ATTanz_1_1G42390 and ATTanz_1_1G59910 and ATTanz_1_1G70640 and ATTanz_1_2G14190 and ATTanz_1_2G29960 and ATTanz_1_3G30260 and ATTanz_1_3G46540 and ATTanz_1_4G28350 and AtCg00070 and AtCg00080 and AtCg00220 and AtCg00270 and AtCg00300 and AtCg00550 and AtCg00560 and AtCg00570 and AtCg00580 and AtCg00690 and AtCg00700 | -
photosystem II | 2 H2O, water [chloroplast] + 4 H+, proton [chloroplast] + 4 Photon [chloroplast] + 2 Plastoquinone-9 [chloroplast] + 0.00847227 prot_G00024 [chloroplast] + 0.00585607 prot_G00137 [chloroplast] + 0.00852701 prot_G00232 [chloroplast] + 0.0043989 prot_G00284 [chloroplast] + 0.00411388 prot_G00503 [chloroplast] + 0.00354605 prot_G00579 [chloroplast] + 0.0105973 prot_G00800 [chloroplast] + 0.00334461 prot_G00816 [chloroplast] + 0.00721216 prot_G01079 [chloroplast] + 0.0118793 prot_G01575 [chloroplast] + 0.0033811 prot_G01684 [chloroplast] + 0.0266649 prot_G01698 [chloroplast] + 0.0170967 prot_G01731 [chloroplast] + 0.0144323 prot_P56761 [chloroplast] + 0.00342562 prot_P56779 [chloroplast] + 0.00150243 prot_P56781 [chloroplast] + 0.0025454 prot_P56782 [chloroplast] + 0.00239724 prot_P56790 [chloroplast] + 0.00163125 prot_P60129 [chloroplast] + 0.00139477 prot_P61839 [chloroplast] + 0.00161446 prot_P62095 [chloroplast] + 0.00152104 prot_P62100 [chloroplast] + 0.00138054 prot_P62109 [chloroplast] + 0.00172321 prot_P62113 [chloroplast] => O2, oxygen [chloroplast] + 4 H+, proton [thylakoidLumen] + 2 Plastoquinol-9 [chloroplast] | several | 1.10.3.9 | ATTanz_1_CG10110 and ATTanz_1_CG10540 and ATTanz_1_CG11450 and ATTanz_1_CG11570 and ATTanz_1_1G15490 and ATTanz_1_1G42390 and ATTanz_1_1G59910 and ATTanz_1_1G70640 and ATTanz_1_2G14190 and ATTanz_1_2G29960 and ATTanz_1_3G30260 and ATTanz_1_3G46540 and ATTanz_1_4G28350 and AtCg00070 and AtCg00080 and AtCg00220 and AtCg00270 and AtCg00300 and AtCg00550 and AtCg00560 and AtCg00570 and AtCg00580 and AtCg00690 and AtCg00700 | -
photosystem II | 2 H2O, water [chloroplast] + 4 H+, proton [chloroplast] + 4 Photon [chloroplast] + 2 Plastoquinone-9 [chloroplast] + 0.00847227 prot_G00024 [chloroplast] + 0.00585607 prot_G00137 [chloroplast] + 0.00852701 prot_G00232 [chloroplast] + 0.0043989 prot_G00284 [chloroplast] + 0.00411388 prot_G00503 [chloroplast] + 0.00354605 prot_G00579 [chloroplast] + 0.00334461 prot_G00816 [chloroplast] + 0.00721216 prot_G01079 [chloroplast] + 0.0106338 prot_G01365 [chloroplast] + 0.0118793 prot_G01589 [chloroplast] + 0.0266649 prot_G01619 [chloroplast] + 0.0170967 prot_G01731 [chloroplast] + 0.0033811 prot_G01765 [chloroplast] + 0.0144323 prot_P56761 [chloroplast] + 0.00342562 prot_P56779 [chloroplast] + 0.00150243 prot_P56781 [chloroplast] + 0.0025454 prot_P56782 [chloroplast] + 0.00239724 prot_P56790 [chloroplast] + 0.00163125 prot_P60129 [chloroplast] + 0.00139477 prot_P61839 [chloroplast] + 0.00161446 prot_P62095 [chloroplast] + 0.00152104 prot_P62100 [chloroplast] + 0.00138054 prot_P62109 [chloroplast] + 0.00172321 prot_P62113 [chloroplast] => O2, oxygen [chloroplast] + 4 H+, proton [thylakoidLumen] + 2 Plastoquinol-9 [chloroplast] | several | 1.10.3.9 | ATTanz_1_CG10300 and ATTanz_1_CG10500 and ATTanz_1_CG11360 and ATTanz_1_CG11450 and ATTanz_1_1G15490 and ATTanz_1_1G42390 and ATTanz_1_1G59910 and ATTanz_1_1G70640 and ATTanz_1_2G14190 and ATTanz_1_2G29960 and ATTanz_1_3G30260 and ATTanz_1_4G28350 and ATTanz_1_5G66040 and AtCg00070 and AtCg00080 and AtCg00220 and AtCg00270 and AtCg00300 and AtCg00550 and AtCg00560 and AtCg00570 and AtCg00580 and AtCg00690 and AtCg00700 | -
photosystem II | 2 H2O, water [chloroplast] + 4 H+, proton [chloroplast] + 4 Photon [chloroplast] + 2 Plastoquinone-9 [chloroplast] + 0.00847227 prot_G00024 [chloroplast] + 0.00585607 prot_G00137 [chloroplast] + 0.00852701 prot_G00232 [chloroplast] + 0.0043989 prot_G00284 [chloroplast] + 0.00411388 prot_G00503 [chloroplast] + 0.00354605 prot_G00579 [chloroplast] + 0.0105973 prot_G00800 [chloroplast] + 0.00334461 prot_G00816 [chloroplast] + 0.00721216 prot_G01079 [chloroplast] + 0.0106965 prot_G01588 [chloroplast] + 0.0266649 prot_G01696 [chloroplast] + 0.0033811 prot_G01765 [chloroplast] + 0.0167511 prot_G01767 [chloroplast] + 0.0144323 prot_P56761 [chloroplast] + 0.00342562 prot_P56779 [chloroplast] + 0.00150243 prot_P56781 [chloroplast] + 0.0025454 prot_P56782 [chloroplast] + 0.00239724 prot_P56790 [chloroplast] + 0.00163125 prot_P60129 [chloroplast] + 0.00139477 prot_P61839 [chloroplast] + 0.00161446 prot_P62095 [chloroplast] + 0.00152104 prot_P62100 [chloroplast] + 0.00138054 prot_P62109 [chloroplast] + 0.00172321 prot_P62113 [chloroplast] => O2, oxygen [chloroplast] + 4 H+, proton [thylakoidLumen] + 2 Plastoquinol-9 [chloroplast] | several | 1.10.3.9 | ATTanz_1_CG10360 and ATTanz_1_CG10590 and ATTanz_1_CG11350 and ATTanz_1_CG11360 and ATTanz_1_1G15490 and ATTanz_1_1G42390 and ATTanz_1_1G59910 and ATTanz_1_1G70640 and ATTanz_1_2G14190 and ATTanz_1_2G29960 and ATTanz_1_3G30260 and ATTanz_1_3G46540 and ATTanz_1_4G28350 and AtCg00070 and AtCg00080 and AtCg00220 and AtCg00270 and AtCg00300 and AtCg00550 and AtCg00560 and AtCg00570 and AtCg00580 and AtCg00690 and AtCg00700 | -
photosystem II | 2 H2O, water [chloroplast] + 4 H+, proton [chloroplast] + 4 Photon [chloroplast] + 2 Plastoquinone-9 [chloroplast] + 0.00847227 prot_G00024 [chloroplast] + 0.00585607 prot_G00137 [chloroplast] + 0.00852701 prot_G00232 [chloroplast] + 0.0043989 prot_G00284 [chloroplast] + 0.00411388 prot_G00503 [chloroplast] + 0.00354605 prot_G00579 [chloroplast] + 0.0105973 prot_G00800 [chloroplast] + 0.00334461 prot_G00816 [chloroplast] + 0.00721216 prot_G01079 [chloroplast] + 0.0106965 prot_G01588 [chloroplast] + 0.0033811 prot_G01664 [chloroplast] + 0.0266649 prot_G01696 [chloroplast] + 0.0170967 prot_G01731 [chloroplast] + 0.0144323 prot_P56761 [chloroplast] + 0.00342562 prot_P56779 [chloroplast] + 0.00150243 prot_P56781 [chloroplast] + 0.0025454 prot_P56782 [chloroplast] + 0.00239724 prot_P56790 [chloroplast] + 0.00163125 prot_P60129 [chloroplast] + 0.00139477 prot_P61839 [chloroplast] + 0.00161446 prot_P62095 [chloroplast] + 0.00152104 prot_P62100 [chloroplast] + 0.00138054 prot_P62109 [chloroplast] + 0.00172321 prot_P62113 [chloroplast] => O2, oxygen [chloroplast] + 4 H+, proton [thylakoidLumen] + 2 Plastoquinol-9 [chloroplast] | several | 1.10.3.9 | ATTanz_1_CG10360 and ATTanz_1_CG10590 and ATTanz_1_CG11260 and ATTanz_1_CG11450 and ATTanz_1_1G15490 and ATTanz_1_1G42390 and ATTanz_1_1G59910 and ATTanz_1_1G70640 and ATTanz_1_2G14190 and ATTanz_1_2G29960 and ATTanz_1_3G30260 and ATTanz_1_3G46540 and ATTanz_1_4G28350 and AtCg00070 and AtCg00080 and AtCg00220 and AtCg00270 and AtCg00300 and AtCg00550 and AtCg00560 and AtCg00570 and AtCg00580 and AtCg00690 and AtCg00700 | -
photosystem II | 2 H2O, water [chloroplast] + 4 H+, proton [chloroplast] + 4 Photon [chloroplast] + 2 Plastoquinone-9 [chloroplast] + 0.00847227 prot_G00024 [chloroplast] + 0.00585607 prot_G00137 [chloroplast] + 0.00852701 prot_G00232 [chloroplast] + 0.0043989 prot_G00284 [chloroplast] + 0.00411388 prot_G00503 [chloroplast] + 0.00354605 prot_G00579 [chloroplast] + 0.0105973 prot_G00800 [chloroplast] + 0.00334461 prot_G00816 [chloroplast] + 0.00721216 prot_G01079 [chloroplast] + 0.0106965 prot_G01588 [chloroplast] + 0.0170967 prot_G01673 [chloroplast] + 0.0266649 prot_G01696 [chloroplast] + 0.0033811 prot_G01722 [chloroplast] + 0.0144323 prot_P56761 [chloroplast] + 0.00342562 prot_P56779 [chloroplast] + 0.00150243 prot_P56781 [chloroplast] + 0.0025454 prot_P56782 [chloroplast] + 0.00239724 prot_P56790 [chloroplast] + 0.00163125 prot_P60129 [chloroplast] + 0.00139477 prot_P61839 [chloroplast] + 0.00161446 prot_P62095 [chloroplast] + 0.00152104 prot_P62100 [chloroplast] + 0.00138054 prot_P62109 [chloroplast] + 0.00172321 prot_P62113 [chloroplast] => O2, oxygen [chloroplast] + 4 H+, proton [thylakoidLumen] + 2 Plastoquinol-9 [chloroplast] | several | 1.10.3.9 | ATTanz_1_CG10360 and ATTanz_1_CG10590 and ATTanz_1_CG11250 and ATTanz_1_CG11460 and ATTanz_1_1G15490 and ATTanz_1_1G42390 and ATTanz_1_1G59910 and ATTanz_1_1G70640 and ATTanz_1_2G14190 and ATTanz_1_2G29960 and ATTanz_1_3G30260 and ATTanz_1_3G46540 and ATTanz_1_4G28350 and AtCg00070 and AtCg00080 and AtCg00220 and AtCg00270 and AtCg00300 and AtCg00550 and AtCg00560 and AtCg00570 and AtCg00580 and AtCg00690 and AtCg00700 | -
photosystem II | 2 H2O, water [chloroplast] + 4 H+, proton [chloroplast] + 4 Photon [chloroplast] + 2 Plastoquinone-9 [chloroplast] + 0.00847227 prot_G00024 [chloroplast] + 0.00585607 prot_G00137 [chloroplast] + 0.00852701 prot_G00232 [chloroplast] + 0.0043989 prot_G00284 [chloroplast] + 0.00411388 prot_G00503 [chloroplast] + 0.00354605 prot_G00579 [chloroplast] + 0.0105973 prot_G00800 [chloroplast] + 0.00334461 prot_G00816 [chloroplast] + 0.00721216 prot_G01079 [chloroplast] + 0.0118793 prot_G01589 [chloroplast] + 0.0170967 prot_G01673 [chloroplast] + 0.0033811 prot_G01684 [chloroplast] + 0.0266649 prot_G01698 [chloroplast] + 0.0144323 prot_P56761 [chloroplast] + 0.00342562 prot_P56779 [chloroplast] + 0.00150243 prot_P56781 [chloroplast] + 0.0025454 prot_P56782 [chloroplast] + 0.00239724 prot_P56790 [chloroplast] + 0.00163125 prot_P60129 [chloroplast] + 0.00139477 prot_P61839 [chloroplast] + 0.00161446 prot_P62095 [chloroplast] + 0.00152104 prot_P62100 [chloroplast] + 0.00138054 prot_P62109 [chloroplast] + 0.00172321 prot_P62113 [chloroplast] => O2, oxygen [chloroplast] + 4 H+, proton [thylakoidLumen] + 2 Plastoquinol-9 [chloroplast] | several | 1.10.3.9 | ATTanz_1_CG10300 and ATTanz_1_CG10540 and ATTanz_1_CG11250 and ATTanz_1_CG11570 and ATTanz_1_1G15490 and ATTanz_1_1G42390 and ATTanz_1_1G59910 and ATTanz_1_1G70640 and ATTanz_1_2G14190 and ATTanz_1_2G29960 and ATTanz_1_3G30260 and ATTanz_1_3G46540 and ATTanz_1_4G28350 and AtCg00070 and AtCg00080 and AtCg00220 and AtCg00270 and AtCg00300 and AtCg00550 and AtCg00560 and AtCg00570 and AtCg00580 and AtCg00690 and AtCg00700 | -
photosystem II | 2 H2O, water [chloroplast] + 4 H+, proton [chloroplast] + 4 Photon [chloroplast] + 2 Plastoquinone-9 [chloroplast] + 0.00847227 prot_G00024 [chloroplast] + 0.00585607 prot_G00137 [chloroplast] + 0.00852701 prot_G00232 [chloroplast] + 0.0043989 prot_G00284 [chloroplast] + 0.00411388 prot_G00503 [chloroplast] + 0.00354605 prot_G00579 [chloroplast] + 0.0105973 prot_G00800 [chloroplast] + 0.00334461 prot_G00816 [chloroplast] + 0.00721216 prot_G01079 [chloroplast] + 0.0118793 prot_G01589 [chloroplast] + 0.0266649 prot_G01698 [chloroplast] + 0.0170967 prot_G01731 [chloroplast] + 0.0033811 prot_G01765 [chloroplast] + 0.0144323 prot_P56761 [chloroplast] + 0.00342562 prot_P56779 [chloroplast] + 0.00150243 prot_P56781 [chloroplast] + 0.0025454 prot_P56782 [chloroplast] + 0.00239724 prot_P56790 [chloroplast] + 0.00163125 prot_P60129 [chloroplast] + 0.00139477 prot_P61839 [chloroplast] + 0.00161446 prot_P62095 [chloroplast] + 0.00152104 prot_P62100 [chloroplast] + 0.00138054 prot_P62109 [chloroplast] + 0.00172321 prot_P62113 [chloroplast] => O2, oxygen [chloroplast] + 4 H+, proton [thylakoidLumen] + 2 Plastoquinol-9 [chloroplast] | several | 1.10.3.9 | ATTanz_1_CG10300 and ATTanz_1_CG10540 and ATTanz_1_CG11360 and ATTanz_1_CG11450 and ATTanz_1_1G15490 and ATTanz_1_1G42390 and ATTanz_1_1G59910 and ATTanz_1_1G70640 and ATTanz_1_2G14190 and ATTanz_1_2G29960 and ATTanz_1_3G30260 and ATTanz_1_3G46540 and ATTanz_1_4G28350 and AtCg00070 and AtCg00080 and AtCg00220 and AtCg00270 and AtCg00300 and AtCg00550 and AtCg00560 and AtCg00570 and AtCg00580 and AtCg00690 and AtCg00700 | -
photosystem II | 2 H2O, water [chloroplast] + 4 H+, proton [chloroplast] + 4 Photon [chloroplast] + 2 Plastoquinone-9 [chloroplast] + 0.00847227 prot_G00024 [chloroplast] + 0.00585607 prot_G00137 [chloroplast] + 0.00852701 prot_G00232 [chloroplast] + 0.0043989 prot_G00284 [chloroplast] + 0.00411388 prot_G00503 [chloroplast] + 0.00354605 prot_G00579 [chloroplast] + 0.0105973 prot_G00800 [chloroplast] + 0.00334461 prot_G00816 [chloroplast] + 0.00721216 prot_G01079 [chloroplast] + 0.0118793 prot_G01589 [chloroplast] + 0.0266649 prot_G01698 [chloroplast] + 0.0033811 prot_G01722 [chloroplast] + 0.0167511 prot_G01767 [chloroplast] + 0.0144323 prot_P56761 [chloroplast] + 0.00342562 prot_P56779 [chloroplast] + 0.00150243 prot_P56781 [chloroplast] + 0.0025454 prot_P56782 [chloroplast] + 0.00239724 prot_P56790 [chloroplast] + 0.00163125 prot_P60129 [chloroplast] + 0.00139477 prot_P61839 [chloroplast] + 0.00161446 prot_P62095 [chloroplast] + 0.00152104 prot_P62100 [chloroplast] + 0.00138054 prot_P62109 [chloroplast] + 0.00172321 prot_P62113 [chloroplast] => O2, oxygen [chloroplast] + 4 H+, proton [thylakoidLumen] + 2 Plastoquinol-9 [chloroplast] | several | 1.10.3.9 | ATTanz_1_CG10300 and ATTanz_1_CG10540 and ATTanz_1_CG11350 and ATTanz_1_CG11460 and ATTanz_1_1G15490 and ATTanz_1_1G42390 and ATTanz_1_1G59910 and ATTanz_1_1G70640 and ATTanz_1_2G14190 and ATTanz_1_2G29960 and ATTanz_1_3G30260 and ATTanz_1_3G46540 and ATTanz_1_4G28350 and AtCg00070 and AtCg00080 and AtCg00220 and AtCg00270 and AtCg00300 and AtCg00550 and AtCg00560 and AtCg00570 and AtCg00580 and AtCg00690 and AtCg00700 | -
photosystem II | 2 H2O, water [chloroplast] + 4 H+, proton [chloroplast] + 4 Photon [chloroplast] + 2 Plastoquinone-9 [chloroplast] + 0.00847227 prot_G00024 [chloroplast] + 0.00585607 prot_G00137 [chloroplast] + 0.00852701 prot_G00232 [chloroplast] + 0.0043989 prot_G00284 [chloroplast] + 0.00411388 prot_G00503 [chloroplast] + 0.00354605 prot_G00579 [chloroplast] + 0.0105973 prot_G00800 [chloroplast] + 0.00334461 prot_G00816 [chloroplast] + 0.00721216 prot_G01079 [chloroplast] + 0.0118793 prot_G01589 [chloroplast] + 0.0033811 prot_G01684 [chloroplast] + 0.0167511 prot_G01767 [chloroplast] + 0.014829 prot_G01779 [chloroplast] + 0.0144323 prot_P56761 [chloroplast] + 0.00342562 prot_P56779 [chloroplast] + 0.00150243 prot_P56781 [chloroplast] + 0.0025454 prot_P56782 [chloroplast] + 0.00239724 prot_P56790 [chloroplast] + 0.00163125 prot_P60129 [chloroplast] + 0.00139477 prot_P61839 [chloroplast] + 0.00161446 prot_P62095 [chloroplast] + 0.00152104 prot_P62100 [chloroplast] + 0.00138054 prot_P62109 [chloroplast] + 0.00172321 prot_P62113 [chloroplast] => O2, oxygen [chloroplast] + 4 H+, proton [thylakoidLumen] + 2 Plastoquinol-9 [chloroplast] | several | 1.10.3.9 | ATTanz_1_CG10300 and ATTanz_1_CG10430 and ATTanz_1_CG11350 and ATTanz_1_CG11570 and ATTanz_1_1G15490 and ATTanz_1_1G42390 and ATTanz_1_1G59910 and ATTanz_1_1G70640 and ATTanz_1_2G14190 and ATTanz_1_2G29960 and ATTanz_1_3G30260 and ATTanz_1_3G46540 and ATTanz_1_4G28350 and AtCg00070 and AtCg00080 and AtCg00220 and AtCg00270 and AtCg00300 and AtCg00550 and AtCg00560 and AtCg00570 and AtCg00580 and AtCg00690 and AtCg00700 | -
photosystem II | 2 H2O, water [chloroplast] + 4 H+, proton [chloroplast] + 4 Photon [chloroplast] + 2 Plastoquinone-9 [chloroplast] + 0.00847227 prot_G00024 [chloroplast] + 0.00585607 prot_G00137 [chloroplast] + 0.00852701 prot_G00232 [chloroplast] + 0.0043989 prot_G00284 [chloroplast] + 0.00411388 prot_G00503 [chloroplast] + 0.00354605 prot_G00579 [chloroplast] + 0.0105973 prot_G00800 [chloroplast] + 0.00334461 prot_G00816 [chloroplast] + 0.00721216 prot_G01079 [chloroplast] + 0.0033811 prot_G01684 [chloroplast] + 0.0266649 prot_G01698 [chloroplast] + 0.0118793 prot_G01706 [chloroplast] + 0.0167511 prot_G01767 [chloroplast] + 0.0144323 prot_P56761 [chloroplast] + 0.00342562 prot_P56779 [chloroplast] + 0.00150243 prot_P56781 [chloroplast] + 0.0025454 prot_P56782 [chloroplast] + 0.00239724 prot_P56790 [chloroplast] + 0.00163125 prot_P60129 [chloroplast] + 0.00139477 prot_P61839 [chloroplast] + 0.00161446 prot_P62095 [chloroplast] + 0.00152104 prot_P62100 [chloroplast] + 0.00138054 prot_P62109 [chloroplast] + 0.00172321 prot_P62113 [chloroplast] => O2, oxygen [chloroplast] + 4 H+, proton [thylakoidLumen] + 2 Plastoquinol-9 [chloroplast] | several | 1.10.3.9 | ATTanz_1_CG10190 and ATTanz_1_CG10540 and ATTanz_1_CG11350 and ATTanz_1_CG11570 and ATTanz_1_1G15490 and ATTanz_1_1G42390 and ATTanz_1_1G59910 and ATTanz_1_1G70640 and ATTanz_1_2G14190 and ATTanz_1_2G29960 and ATTanz_1_3G30260 and ATTanz_1_3G46540 and ATTanz_1_4G28350 and AtCg00070 and AtCg00080 and AtCg00220 and AtCg00270 and AtCg00300 and AtCg00550 and AtCg00560 and AtCg00570 and AtCg00580 and AtCg00690 and AtCg00700 | -
photosystem II | 2 H2O, water [chloroplast] + 4 H+, proton [chloroplast] + 4 Photon [chloroplast] + 2 Plastoquinone-9 [chloroplast] + 0.00847227 prot_G00024 [chloroplast] + 0.00585607 prot_G00137 [chloroplast] + 0.00852701 prot_G00232 [chloroplast] + 0.0043989 prot_G00284 [chloroplast] + 0.00411388 prot_G00503 [chloroplast] + 0.00354605 prot_G00579 [chloroplast] + 0.0105973 prot_G00800 [chloroplast] + 0.00334461 prot_G00816 [chloroplast] + 0.00721216 prot_G01079 [chloroplast] + 0.0033811 prot_G01684 [chloroplast] + 0.0266649 prot_G01696 [chloroplast] + 0.0118793 prot_G01726 [chloroplast] + 0.0170967 prot_G01731 [chloroplast] + 0.0144323 prot_P56761 [chloroplast] + 0.00342562 prot_P56779 [chloroplast] + 0.00150243 prot_P56781 [chloroplast] + 0.0025454 prot_P56782 [chloroplast] + 0.00239724 prot_P56790 [chloroplast] + 0.00163125 prot_P60129 [chloroplast] + 0.00139477 prot_P61839 [chloroplast] + 0.00161446 prot_P62095 [chloroplast] + 0.00152104 prot_P62100 [chloroplast] + 0.00138054 prot_P62109 [chloroplast] + 0.00172321 prot_P62113 [chloroplast] => O2, oxygen [chloroplast] + 4 H+, proton [thylakoidLumen] + 2 Plastoquinol-9 [chloroplast] | several | 1.10.3.9 | ATTanz_1_CG10040 and ATTanz_1_CG10590 and ATTanz_1_CG11450 and ATTanz_1_CG11570 and ATTanz_1_1G15490 and ATTanz_1_1G42390 and ATTanz_1_1G59910 and ATTanz_1_1G70640 and ATTanz_1_2G14190 and ATTanz_1_2G29960 and ATTanz_1_3G30260 and ATTanz_1_3G46540 and ATTanz_1_4G28350 and AtCg00070 and AtCg00080 and AtCg00220 and AtCg00270 and AtCg00300 and AtCg00550 and AtCg00560 and AtCg00570 and AtCg00580 and AtCg00690 and AtCg00700 | -
photosystem II | 2 H2O, water [chloroplast] + 4 H+, proton [chloroplast] + 4 Photon [chloroplast] + 2 Plastoquinone-9 [chloroplast] + 0.00847227 prot_G00024 [chloroplast] + 0.00585607 prot_G00137 [chloroplast] + 0.00852701 prot_G00232 [chloroplast] + 0.0043989 prot_G00284 [chloroplast] + 0.00411388 prot_G00503 [chloroplast] + 0.00354605 prot_G00579 [chloroplast] + 0.0105973 prot_G00800 [chloroplast] + 0.00334461 prot_G00816 [chloroplast] + 0.00721216 prot_G01079 [chloroplast] + 0.0118793 prot_G01589 [chloroplast] + 0.0033811 prot_G01722 [chloroplast] + 0.0170967 prot_G01731 [chloroplast] + 0.014829 prot_G01779 [chloroplast] + 0.0144323 prot_P56761 [chloroplast] + 0.00342562 prot_P56779 [chloroplast] + 0.00150243 prot_P56781 [chloroplast] + 0.0025454 prot_P56782 [chloroplast] + 0.00239724 prot_P56790 [chloroplast] + 0.00163125 prot_P60129 [chloroplast] + 0.00139477 prot_P61839 [chloroplast] + 0.00161446 prot_P62095 [chloroplast] + 0.00152104 prot_P62100 [chloroplast] + 0.00138054 prot_P62109 [chloroplast] + 0.00172321 prot_P62113 [chloroplast] => O2, oxygen [chloroplast] + 4 H+, proton [thylakoidLumen] + 2 Plastoquinol-9 [chloroplast] | several | 1.10.3.9 | ATTanz_1_CG10300 and ATTanz_1_CG10430 and ATTanz_1_CG11450 and ATTanz_1_CG11460 and ATTanz_1_1G15490 and ATTanz_1_1G42390 and ATTanz_1_1G59910 and ATTanz_1_1G70640 and ATTanz_1_2G14190 and ATTanz_1_2G29960 and ATTanz_1_3G30260 and ATTanz_1_3G46540 and ATTanz_1_4G28350 and AtCg00070 and AtCg00080 and AtCg00220 and AtCg00270 and AtCg00300 and AtCg00550 and AtCg00560 and AtCg00570 and AtCg00580 and AtCg00690 and AtCg00700 | -
photosystem II | 2 H2O, water [chloroplast] + 4 H+, proton [chloroplast] + 4 Photon [chloroplast] + 2 Plastoquinone-9 [chloroplast] + 0.00847227 prot_G00024 [chloroplast] + 0.00585607 prot_G00137 [chloroplast] + 0.00852701 prot_G00232 [chloroplast] + 0.0043989 prot_G00284 [chloroplast] + 0.00411388 prot_G00503 [chloroplast] + 0.00354605 prot_G00579 [chloroplast] + 0.00334461 prot_G00816 [chloroplast] + 0.00721216 prot_G01079 [chloroplast] + 0.0106338 prot_G01365 [chloroplast] + 0.0266649 prot_G01698 [chloroplast] + 0.0118793 prot_G01761 [chloroplast] + 0.0033811 prot_G01765 [chloroplast] + 0.0167511 prot_G01767 [chloroplast] + 0.0144323 prot_P56761 [chloroplast] + 0.00342562 prot_P56779 [chloroplast] + 0.00150243 prot_P56781 [chloroplast] + 0.0025454 prot_P56782 [chloroplast] + 0.00239724 prot_P56790 [chloroplast] + 0.00163125 prot_P60129 [chloroplast] + 0.00139477 prot_P61839 [chloroplast] + 0.00161446 prot_P62095 [chloroplast] + 0.00152104 prot_P62100 [chloroplast] + 0.00138054 prot_P62109 [chloroplast] + 0.00172321 prot_P62113 [chloroplast] => O2, oxygen [chloroplast] + 4 H+, proton [thylakoidLumen] + 2 Plastoquinol-9 [chloroplast] | several | 1.10.3.9 | ATTanz_1_CG10540 and ATTanz_1_CG11350 and ATTanz_1_CG11360 and ATTanz_1_CG12230 and ATTanz_1_1G15490 and ATTanz_1_1G42390 and ATTanz_1_1G59910 and ATTanz_1_1G70640 and ATTanz_1_2G14190 and ATTanz_1_2G29960 and ATTanz_1_3G30260 and ATTanz_1_4G28350 and ATTanz_1_5G66040 and AtCg00070 and AtCg00080 and AtCg00220 and AtCg00270 and AtCg00300 and AtCg00550 and AtCg00560 and AtCg00570 and AtCg00580 and AtCg00690 and AtCg00700 | -
photosystem II | 2 H2O, water [chloroplast] + 4 H+, proton [chloroplast] + 4 Photon [chloroplast] + 2 Plastoquinone-9 [chloroplast] + 0.00847227 prot_G00024 [chloroplast] + 0.00585607 prot_G00137 [chloroplast] + 0.00852701 prot_G00232 [chloroplast] + 0.0043989 prot_G00284 [chloroplast] + 0.00411388 prot_G00503 [chloroplast] + 0.00354605 prot_G00579 [chloroplast] + 0.00334461 prot_G00816 [chloroplast] + 0.00721216 prot_G01079 [chloroplast] + 0.0106338 prot_G01365 [chloroplast] + 0.0118793 prot_G01589 [chloroplast] + 0.0266649 prot_G01619 [chloroplast] + 0.0033811 prot_G01722 [chloroplast] + 0.0167511 prot_G01767 [chloroplast] + 0.0144323 prot_P56761 [chloroplast] + 0.00342562 prot_P56779 [chloroplast] + 0.00150243 prot_P56781 [chloroplast] + 0.0025454 prot_P56782 [chloroplast] + 0.00239724 prot_P56790 [chloroplast] + 0.00163125 prot_P60129 [chloroplast] + 0.00139477 prot_P61839 [chloroplast] + 0.00161446 prot_P62095 [chloroplast] + 0.00152104 prot_P62100 [chloroplast] + 0.00138054 prot_P62109 [chloroplast] + 0.00172321 prot_P62113 [chloroplast] => O2, oxygen [chloroplast] + 4 H+, proton [thylakoidLumen] + 2 Plastoquinol-9 [chloroplast] | several | 1.10.3.9 | ATTanz_1_CG10300 and ATTanz_1_CG10500 and ATTanz_1_CG11350 and ATTanz_1_CG11460 and ATTanz_1_1G15490 and ATTanz_1_1G42390 and ATTanz_1_1G59910 and ATTanz_1_1G70640 and ATTanz_1_2G14190 and ATTanz_1_2G29960 and ATTanz_1_3G30260 and ATTanz_1_4G28350 and ATTanz_1_5G66040 and AtCg00070 and AtCg00080 and AtCg00220 and AtCg00270 and AtCg00300 and AtCg00550 and AtCg00560 and AtCg00570 and AtCg00580 and AtCg00690 and AtCg00700 | -
photosystem II | 2 H2O, water [chloroplast] + 4 H+, proton [chloroplast] + 4 Photon [chloroplast] + 2 Plastoquinone-9 [chloroplast] + 0.00847227 prot_G00024 [chloroplast] + 0.00585607 prot_G00137 [chloroplast] + 0.00852701 prot_G00232 [chloroplast] + 0.0043989 prot_G00284 [chloroplast] + 0.00411388 prot_G00503 [chloroplast] + 0.00354605 prot_G00579 [chloroplast] + 0.0105973 prot_G00800 [chloroplast] + 0.00334461 prot_G00816 [chloroplast] + 0.00721216 prot_G01079 [chloroplast] + 0.0266649 prot_G01698 [chloroplast] + 0.0118793 prot_G01706 [chloroplast] + 0.0033811 prot_G01722 [chloroplast] + 0.0170967 prot_G01731 [chloroplast] + 0.0144323 prot_P56761 [chloroplast] + 0.00342562 prot_P56779 [chloroplast] + 0.00150243 prot_P56781 [chloroplast] + 0.0025454 prot_P56782 [chloroplast] + 0.00239724 prot_P56790 [chloroplast] + 0.00163125 prot_P60129 [chloroplast] + 0.00139477 prot_P61839 [chloroplast] + 0.00161446 prot_P62095 [chloroplast] + 0.00152104 prot_P62100 [chloroplast] + 0.00138054 prot_P62109 [chloroplast] + 0.00172321 prot_P62113 [chloroplast] => O2, oxygen [chloroplast] + 4 H+, proton [thylakoidLumen] + 2 Plastoquinol-9 [chloroplast] | several | 1.10.3.9 | ATTanz_1_CG10190 and ATTanz_1_CG10540 and ATTanz_1_CG11450 and ATTanz_1_CG11460 and ATTanz_1_1G15490 and ATTanz_1_1G42390 and ATTanz_1_1G59910 and ATTanz_1_1G70640 and ATTanz_1_2G14190 and ATTanz_1_2G29960 and ATTanz_1_3G30260 and ATTanz_1_3G46540 and ATTanz_1_4G28350 and AtCg00070 and AtCg00080 and AtCg00220 and AtCg00270 and AtCg00300 and AtCg00550 and AtCg00560 and AtCg00570 and AtCg00580 and AtCg00690 and AtCg00700 | -
photosystem II | 2 H2O, water [chloroplast] + 4 H+, proton [chloroplast] + 4 Photon [chloroplast] + 2 Plastoquinone-9 [chloroplast] + 0.00847227 prot_G00024 [chloroplast] + 0.00585607 prot_G00137 [chloroplast] + 0.00852701 prot_G00232 [chloroplast] + 0.0043989 prot_G00284 [chloroplast] + 0.00411388 prot_G00503 [chloroplast] + 0.00354605 prot_G00579 [chloroplast] + 0.0105973 prot_G00800 [chloroplast] + 0.00334461 prot_G00816 [chloroplast] + 0.00721216 prot_G01079 [chloroplast] + 0.0033811 prot_G01684 [chloroplast] + 0.0118793 prot_G01706 [chloroplast] + 0.0170967 prot_G01731 [chloroplast] + 0.014829 prot_G01779 [chloroplast] + 0.0144323 prot_P56761 [chloroplast] + 0.00342562 prot_P56779 [chloroplast] + 0.00150243 prot_P56781 [chloroplast] + 0.0025454 prot_P56782 [chloroplast] + 0.00239724 prot_P56790 [chloroplast] + 0.00163125 prot_P60129 [chloroplast] + 0.00139477 prot_P61839 [chloroplast] + 0.00161446 prot_P62095 [chloroplast] + 0.00152104 prot_P62100 [chloroplast] + 0.00138054 prot_P62109 [chloroplast] + 0.00172321 prot_P62113 [chloroplast] => O2, oxygen [chloroplast] + 4 H+, proton [thylakoidLumen] + 2 Plastoquinol-9 [chloroplast] | several | 1.10.3.9 | ATTanz_1_CG10190 and ATTanz_1_CG10430 and ATTanz_1_CG11450 and ATTanz_1_CG11570 and ATTanz_1_1G15490 and ATTanz_1_1G42390 and ATTanz_1_1G59910 and ATTanz_1_1G70640 and ATTanz_1_2G14190 and ATTanz_1_2G29960 and ATTanz_1_3G30260 and ATTanz_1_3G46540 and ATTanz_1_4G28350 and AtCg00070 and AtCg00080 and AtCg00220 and AtCg00270 and AtCg00300 and AtCg00550 and AtCg00560 and AtCg00570 and AtCg00580 and AtCg00690 and AtCg00700 | -
photosystem II | 2 H2O, water [chloroplast] + 4 H+, proton [chloroplast] + 4 Photon [chloroplast] + 2 Plastoquinone-9 [chloroplast] + 0.00847227 prot_G00024 [chloroplast] + 0.00585607 prot_G00137 [chloroplast] + 0.00852701 prot_G00232 [chloroplast] + 0.0043989 prot_G00284 [chloroplast] + 0.00411388 prot_G00503 [chloroplast] + 0.00354605 prot_G00579 [chloroplast] + 0.0105973 prot_G00800 [chloroplast] + 0.00334461 prot_G00816 [chloroplast] + 0.00721216 prot_G01079 [chloroplast] + 0.0118793 prot_G01575 [chloroplast] + 0.0266649 prot_G01619 [chloroplast] + 0.0033811 prot_G01684 [chloroplast] + 0.0170967 prot_G01731 [chloroplast] + 0.0144323 prot_P56761 [chloroplast] + 0.00342562 prot_P56779 [chloroplast] + 0.00150243 prot_P56781 [chloroplast] + 0.0025454 prot_P56782 [chloroplast] + 0.00239724 prot_P56790 [chloroplast] + 0.00163125 prot_P60129 [chloroplast] + 0.00139477 prot_P61839 [chloroplast] + 0.00161446 prot_P62095 [chloroplast] + 0.00152104 prot_P62100 [chloroplast] + 0.00138054 prot_P62109 [chloroplast] + 0.00172321 prot_P62113 [chloroplast] => O2, oxygen [chloroplast] + 4 H+, proton [thylakoidLumen] + 2 Plastoquinol-9 [chloroplast] | several | 1.10.3.9 | ATTanz_1_CG10110 and ATTanz_1_CG10500 and ATTanz_1_CG11450 and ATTanz_1_CG11570 and ATTanz_1_1G15490 and ATTanz_1_1G42390 and ATTanz_1_1G59910 and ATTanz_1_1G70640 and ATTanz_1_2G14190 and ATTanz_1_2G29960 and ATTanz_1_3G30260 and ATTanz_1_3G46540 and ATTanz_1_4G28350 and AtCg00070 and AtCg00080 and AtCg00220 and AtCg00270 and AtCg00300 and AtCg00550 and AtCg00560 and AtCg00570 and AtCg00580 and AtCg00690 and AtCg00700 | -

Subsystem: Lightreactions